One subsystem of Caulobacter_AP07_pacbio.gbk_genome_proteins_newids (pranjan77/syncom_tests), a genome-scale metabolic model of an organism or community that the file does not name: 3 reactions and 2 genes.
The model file names no subsystems; reactions are grouped by the subsystem or pathway that their identifiers have in BiGG, VMH, KEGG or MetaCyc, so a group may be only a fragment of its pathway.

1. 6-phospho-beta-galactosidase
   H2O + Lactose-6-phosphate ⇌ D-Galactose 6-phosphate + Beta-D-Glucose  (cytosol)
   Genes: Caulobacter_AP07_pacbio_PROKKA_00796

2. Alpha-D-Glucose 1-epimerase
   D-Glucose ⇌ Beta-D-Glucose  (cytosol)

3. Aldose 1-epimerase, EC 5.1.3.3
   Alpha D-glucose ⇌ D-Glucose  (cytosol)
   Genes: Caulobacter_AP07_pacbio_PROKKA_01133

Subsystem: Carbohydrate Metabolism